Aminoacyl-tRNA biosynthesis - Burkholderia pseudomallei 1026b
KEGG pathway bpz00970
Organism: Burkholderia pseudomallei 1026b (Prokaryotes > Bacteria > Betaproteobacteria > Burkholderia)
Projected from a reference pathway through KEGG orthologs, so not all of it need apply to this organism.
Only part of this genome's gene assignments is listed here.
Class: Genetic Information Processing > Translation

Reactions
L-Tyrosine => L-Tyrosyl-tRNA(Tyr). ATP + L-Tyrosine + tRNA(Tyr) <=> AMP + Diphosphate + L-Tyrosyl-tRNA(Tyr) (R02918, EC 6.1.1.1). Catalysed by tyrosyl-tRNA synthetase: tyrZ (BP1026B_I0407).
L-Alanine => L-Alanyl-tRNA. ATP + L-Alanine + tRNA(Ala) <=> AMP + Diphosphate + L-Alanyl-tRNA (R03038, EC 6.1.1.7). Catalysed by alanyl-tRNA synthetase: alaS (BP1026B_I1978).
L-Arginine => L-Arginyl-tRNA(Arg). ATP + L-Arginine + tRNA(Arg) <=> AMP + Diphosphate + L-Arginyl-tRNA(Arg) (R03646, EC 6.1.1.19). Catalysed by arginyl-tRNA synthetase: argS (BP1026B_I3123).
L-Asparaginyl-tRNA(Asn) => L-Aspartyl-tRNA(Asn). L-Asparaginyl-tRNA(Asn) + L-Glutamate + Orthophosphate + ADP <=> L-Aspartyl-tRNA(Asn) + L-Glutamine + ATP + H2O (R04212, EC 6.3.5.6). Catalysed by aspartyl-tRNA(Asn)/glutamyl-tRNA(Gln) amidotransferase subunit A: BP1026B_I0776, gatA (BP1026B_I3327); aspartyl-tRNA(Asn)/glutamyl-tRNA(Gln) amidotransferase subunit B: gatB (BP1026B_I3326); aspartyl-tRNA(Asn)/glutamyl-tRNA(Gln) amidotransferase subunit C: gatC (BP1026B_I3328).
L-Cysteine => L-Cysteinyl-tRNA(Cys). ATP + L-Cysteine + tRNA(Cys) <=> AMP + Diphosphate + L-Cysteinyl-tRNA(Cys) (R03650, EC 6.1.1.16). Catalysed by cysteinyl-tRNA synthetase: cysS (BP1026B_I1146).
L-Glutamine => Glutaminyl-tRNA. ATP + L-Glutamine + tRNA(Gln) <=> AMP + Diphosphate + Glutaminyl-tRNA (R03652, EC 6.1.1.18). Catalysed by glutaminyl-tRNA synthetase: glnS (BP1026B_I1980).
Glutaminyl-tRNA => L-Glutamyl-tRNA(Gln). Glutaminyl-tRNA + L-Glutamate + Orthophosphate + ADP <=> L-Glutamyl-tRNA(Gln) + L-Glutamine + ATP + H2O (R03905, EC 6.3.5.7). Catalysed by aspartyl-tRNA(Asn)/glutamyl-tRNA(Gln) amidotransferase subunit A: BP1026B_I0776, gatA; aspartyl-tRNA(Asn)/glutamyl-tRNA(Gln) amidotransferase subunit B: gatB; aspartyl-tRNA(Asn)/glutamyl-tRNA(Gln) amidotransferase subunit C: gatC.
Glycine => Glycyl-tRNA(Gly). ATP + Glycine + tRNA(Gly) <=> AMP + Diphosphate + Glycyl-tRNA(Gly) (R03654, EC 6.1.1.14). Catalysed by glycyl-tRNA synthetase alpha chain: glyQ (BP1026B_I2856); glycyl-tRNA synthetase beta chain: glyS (BP1026B_I2857).
L-Histidine => L-Histidyl-tRNA(His). ATP + L-Histidine + tRNA(His) <=> AMP + Diphosphate + L-Histidyl-tRNA(His) (R03655, EC 6.1.1.21). Catalysed by histidyl-tRNA synthetase: hisS (BP1026B_I1449).
L-Isoleucine => L-Isoleucyl-tRNA(Ile). ATP + L-Isoleucine + tRNA(Ile) <=> AMP + Diphosphate + L-Isoleucyl-tRNA(Ile) (R03656, EC 6.1.1.5). Catalysed by isoleucyl-tRNA synthetase: ileS (BP1026B_I2634), BP1026B_II1399.
L-Leucine => L-Leucyl-tRNA. ATP + L-Leucine + tRNA(Leu) <=> AMP + Diphosphate + L-Leucyl-tRNA (R03657, EC 6.1.1.4). Catalysed by leucyl-tRNA synthetase: leuS (BP1026B_I0372), BP1026B_II0902.
L-Lysine => L-Lysyl-tRNA. ATP + L-Lysine + tRNA(Lys) <=> AMP + Diphosphate + L-Lysyl-tRNA (R03658, EC 6.1.1.6). Catalysed by lysyl-tRNA synthetase, class II: lysS (BP1026B_I1049).
L-Methionine => L-Methionyl-tRNA. ATP + L-Methionine + tRNA(Met) <=> AMP + Diphosphate + L-Methionyl-tRNA (R03659, EC 6.1.1.10). Catalysed by methionyl-tRNA synthetase: metG (BP1026B_I2540).
L-Methionyl-tRNA + 10-Formyltetrahydrofolate <=> Tetrahydrofolate + N-Formylmethionyl-tRNA (R03940, EC 2.1.2.9). Catalysed by methionyl-tRNA formyltransferase: fmt (BP1026B_I0118), BP1026B_I1404.
L-Phenylalanine => L-Phenylalanyl-tRNA(Phe). ATP + L-Phenylalanine + tRNA(Phe) <=> AMP + Diphosphate + L-Phenylalanyl-tRNA(Phe) (R03660, EC 6.1.1.20). Catalysed by phenylalanyl-tRNA synthetase alpha chain: pheS (BP1026B_I1907); phenylalanyl-tRNA synthetase beta chain: pheT (BP1026B_I1906).
L-Proline => L-Prolyl-tRNA(Pro). ATP + L-Proline + tRNA(Pro) <=> AMP + Diphosphate + L-Prolyl-tRNA(Pro) (R03661, EC 6.1.1.15). Catalysed by prolyl-tRNA synthetase: proS (BP1026B_I0309).
L-Serine => L-Seryl-tRNA(Ser). ATP + L-Serine + tRNA(Ser) <=> AMP + Diphosphate + L-Seryl-tRNA(Ser) (R03662, EC 6.1.1.11). Catalysed by seryl-tRNA synthetase: serS (BP1026B_I0721).
L-Threonine => L-Threonyl-tRNA(Thr). ATP + L-Threonine + tRNA(Thr) <=> AMP + Diphosphate + L-Threonyl-tRNA(Thr) (R03663, EC 6.1.1.3). Catalysed by threonyl-tRNA synthetase: thrS (BP1026B_I1911).
L-Tryptophan => L-Tryptophanyl-tRNA(Trp). ATP + L-Tryptophan + tRNA(Trp) <=> AMP + Diphosphate + L-Tryptophanyl-tRNA(Trp) (R03664, EC 6.1.1.2). Catalysed by tryptophanyl-tRNA synthetase: BP1026B_I1070, trpS (BP1026B_II2000).
L-Valine => L-Valyl-tRNA(Val). ATP + L-Valine + tRNA(Val) <=> AMP + Diphosphate + L-Valyl-tRNA(Val) (R03665, EC 6.1.1.9). Catalysed by valyl-tRNA synthetase: valS (BP1026B_I1949).
L-Aspartate => L-Aspartyl-tRNA(Asp). tRNA(Asp) + L-Aspartate + ATP <=> L-Aspartyl-tRNA(Asp) + Diphosphate + AMP (R05577, EC 6.1.1.12). Catalysed by aspartyl-tRNA synthetase: aspS (BP1026B_I2881).
L-Glutamate => L-Glutamyl-tRNA(Glu). tRNA(Glu) + L-Glutamate + ATP <=> L-Glutamyl-tRNA(Glu) + Diphosphate + AMP (R05578, EC 6.1.1.17). Catalysed by glutamyl-tRNA synthetase: gltX (BP1026B_I1194).
L-Serine => L-Seryl-tRNA(Sec). ATP + L-Serine + tRNA(Sec) <=> AMP + Diphosphate + L-Seryl-tRNA(Sec) (R08218, EC 6.1.1.11). Catalysed by seryl-tRNA synthetase: serS.
L-Seryl-tRNA(Sec) => L-Selenocysteinyl-tRNA(Sec). L-Seryl-tRNA(Sec) + Selenophosphoric acid <=> L-Selenocysteinyl-tRNA(Sec) + Orthophosphate (R08219, EC 2.9.1.1). Catalysed by L-seryl-tRNA(Ser) seleniumtransferase: selA (BP1026B_II1777).

Other genes on the map
BP1026B_I0850: tRNA-Asn [K14220]
BP1026B_I1199: tRNA-Asp [K14221]
BP1026B_I1343: tRNA-Asp [K14221]
BP1026B_I1812: tRNA-His [K14226]
BP1026B_II0383: tRNA-Ile [K14227]
BP1026B_II0856: tRNA-Leu [K14228]
BP1026B_I0546: tRNA-Lys [K14229]
BP1026B_I3459: tRNA-Trp [K14235]
